AGORA2 Enterococcus faecium HF50215, a genome-scale metabolic model of Enterococcus faecium HF50215: subsystems with one or two reactions

- 2-Hydroxymuconate <-> 4-Oxalocrotonate in the cytosol. 4-oxalocrotonate tautomerase (EC 5.3.2.6), encoded by SSG_RS17175.
- 2-Carboxy-2,5-dihydro-5-oxofuran-2-acetate + H+ -> 5-Oxo-4,5-dihydrofuran-2-acetate + CO2 in the cytosol. 4-carboxymuconolactone decarboxylase (EC 4.1.1.44), encoded by SSG_RS08320.
Subsystem: Benzoate degradation

- (S)-2-Acetolactate + H+ -> (R)-Acetoin + CO2 in the cytosol. acetolactate decarboxylase (EC 4.1.1.5), encoded by SSG_RS08190 or SSG_RS06000.
- (R)-Acetoin + CoA + NAD+ <-> Acetaldehyde + Acetyl-CoA + H+ + NADH in the cytosol. acetoin dehydrogenase complex (EC 2.3.1.190), no gene assigned.
Subsystem: Butanoate metabolism

- acyl carrier protein + Acetyl-CoA <-> Acetyl-ACP + CoA in the cytosol. Acetyl Coenzyme A Acp Transacylase (EC 2.3.1.38), encoded by SSG_RS17085 and SSG_RS17065.
- acyl carrier protein + Malonyl-CoA <-> CoA + Malonyl-[acyl-carrier protein] in the cytosol. Malonyl Coenzyme A-Acp Transacylase (EC 2.3.1.85), encoded by SSG_RS05145 or SSG_RS17075.
Subsystem: Fatty acid oxidation

- (2-Aminoethyl)phosphonate + Pyruvate -> L-alanine + Phosphonoacetaldehyde in the cytosol. 2 aminoethylphosphonate pyruvate transaminase (EC 2.6.1.37), encoded by SSG_RS08500.
Subsystem: Phosphonate and phosphinate metabolism

- Holocarboxylase (biotin covalent bound to Lys residue of apoC) + ATP + Bicarbonate -> ADP + Carboxybiotin-carboxyl-carrier protein + H+ + phosphate in the cytosol. biotin-carboxyl-carrier-protein:carbon-dioxide ligase (ADP-forming), encoded by unknown gene and SSG_RS14670 and SSG_RS17100 and SSG_RS17090.
Subsystem: Biotin metabolism

- Coproporphyrinogen III + 2 H+ + O2 -> 2 CO2 + 2 H2O + Protoporphyrinogen IX in the cytosol. Coproporphyrinogen Oxidase (O2 Required) (EC 1.3.3.3), encoded by SSG_RS08675.
Subsystem: Heme synthesis

- dTTP + D-Glucose 1-phosphate + H+ -> dTDP-glucose(2-) + Diphosphate in the cytosol. Glucose-1-Phosphate Thymidylyltransferase (EC 2.7.7.24), encoded by SSG_RS16780.
- dTDP-glucose(2-) -> dTDP-4-dehydro-6-deoxy-alpha-D-glucose(2-) + H2O in the cytosol. DTDPglucose 4, 6-Dehydratase (EC 4.2.1.46), encoded by SSG_RS16790 or SSG_RS16850.
Subsystem: Nucleotide sugar metabolism

- L-Glutamate 5-semialdehyde -> 1-Pyrroline-5-carboxylate + H2O + H+ in the cytosol. L-Glutamate 5-Semialdehyde Dehydratase (Spontaneous), no gene assigned.
- Carbamoyl phosphate + Ornithine <-> L-citrulline + H+ + phosphate in the cytosol. ornithine carbamoyltransferase (EC 2.1.3.3), encoded by 1157485.3.1881_21.peg.
Subsystem: Urea cycle

- H2O + Lactulose -> D-Fructose + D-Galactose in the cytosol. B-galactosidase (Lactulose), encoded by 1157485.3.1979_13.peg or 1157485.3.1980_14.peg.
Subsystem: Heparan sulfate degradation

- ATP + L-glutamate + tRNA (Glu) -> AMP + L-Glutamyl-tRNA(Glu) + Diphosphate in the cytosol. Glutamyl-tRNA synthetase (EC 6.1.1.17), encoded by SSG_RS14975.
Subsystem: tRNA Charging

- CO2 + H2O <-> H+ + Bicarbonate in the cytosol. Carboxylic Acid Dissociation (EC 4.2.1.1), no gene assigned.
Subsystem: Miscellaneous

- H2O + selenomethionine <-> 2-Oxobutanoate + Methaneselenol + Ammonium in the cytosol. Cystathionine Gamma-Lyase (EC 4.4.1.1), encoded by 1157485.3.1368.peg.
Subsystem: Selenoamino acid metabolism

- H2O + Isochorismate -> 2,3-Dihydro-2,3-dihydroxybenzoate + Pyruvate in the cytosol. isochorismatase (EC 3.3.2.1), encoded by SSG_RS06270 or SSG_RS09390.
Subsystem: Biosynthesis of siderophore group nonribosomal peptides

- Malonate + H+ -> Acetate + CO2 in the cytosol. Malonate decarboxylase (EC 4.1.1.89), encoded by unknown genes and SSG_RS05160 and SSG_RS05150 and SSG_RS05165 and unknown gene and SSG_RS05155.
- H2O + Peptide-L-methionine + Oxidized thioredoxin <-> Peptide-L-methionine (R)-S-oxide + Reduced thioredoxin in the cytosol. Peptide-methionine thioredoxin-disulfide S-oxidoreductase, encoded by SSG_RS04325.
Subsystem: Others

- H2O + Phosphonoacetaldehyde -> Acetaldehyde + phosphate in the cytosol. phosphonoacetaldehyde hydrolase (EC 3.11.1.1), encoded by SSG_RS08495.
Subsystem: Aminophosphonate metabolism

- H2O + Diphosphate -> H+ + 2 phosphate in the cytosol. Inorganic Diphosphatase (EC 3.6.1.1), encoded by SSG_RS11410.
Subsystem: Oxidative phosphorylation

- ATP + Lipoate <-> lipoyl-AMP(1-) + Diphosphate in the cytosol. RE1944 (EC 2.3.1.65), encoded by SSG_RS16150.
Subsystem: Lipoate metabolism

- 2 H+ + 2 superoxide -> Hydrogen peroxide + O2 in the cytosol. Superoxide Dismutase (EC 1.15.1.1), encoded by SSG_RS16945.
- Hydrogen peroxide + Reduced thioredoxin -> 2 H2O + Oxidized thioredoxin in the cytosol. hydrogen peroxide reductase (thioredoxin) (EC 1.11.1.7), encoded by SSG_RS07220 or SSG_RS13095.
Subsystem: ROS detoxification

- dTDP-4-dehydro-6-deoxy-L-mannose(2-) + H+ + NADPH <-> dTDP-L-rhamnose + NADP+ in the cytosol. dTDP-4-dehydrorhamnose reductase, reversible (EC 1.1.1.133), encoded by SSG_RS16795.
Subsystem: Lipopolysaccharide biosynthesis

- H+ + NADPH + Oxidized thioredoxin <-> NADP+ + Reduced thioredoxin in the cytosol. Thioredoxin reductase (EC 1.8.1.9), encoded by SSG_RS14515 or SSG_RS07760.
Subsystem: Sulfur metabolism

- 2-Hydroxy-3-oxopropanoate + H+ + NADH -> D-glycerate + NAD+ in the cytosol. tartronate semialdehyde reductase irreversible, encoded by SSG_RS17045.
- 2-Hydroxy-3-oxopropanoate + H+ + NADPH <-> D-glycerate + NADP+ in the cytosol. tartronate semialdehyde reductase, NADP (EC 1.1.1.60), encoded by SSG_RS17045.
Subsystem: Glyoxylate and dicarboxylate metabolism

- ATP + D-glycerate -> 3-Phospho-D-glycerate + ADP + H+ in the cytosol. ATP:(R)-Glycerate 3-Phosphotransferase Ec:2.7.1.31, encoded by SSG_RS14745 or SSG_RS06815 or SSG_RS09035.
Subsystem: Unassigned